Pathway: Bacterial secretion system - Paenibacillus mucilaginosus K02
KEGG pathway pmw03070
Organism: Paenibacillus mucilaginosus K02 (Prokaryotes > Bacteria > Bacilli > Paenibacillus)
The steps and any description are KEGG's general ones. This genome's genes are matched to them by orthology.
Class: Environmental Information Processing > Membrane transport

[Genes]
B2K_26065: membrane protein [K11003]
B2K_26070: multidrug ABC transporter ATP-binding protein [K11004]
B2K_30585: preprotein translocase subunit SecD [K03072]
B2K_30580: preprotein translocase subunit SecF [K03074]
B2K_35740: preprotein translocase subunit SecE [K03073]
B2K_01035: preprotein translocase subunit SecG [K03075]
secY (B2K_35560): preprotein translocase subunit SecY [K03076]
B2K_30610: preprotein translocase subunit YajC [K03210]
B2K_01880: hypothetical protein [K03217]
B2K_37745: membrane protein [K03217]
secA (B2K_00575): preprotein translocase subunit SecA [K03070; EC 7.4.2.8]
secA (B2K_39495): preprotein translocase subunit SecA [K03070; EC 7.4.2.8]
B2K_26870: cell division protein FtsY [K03110]
B2K_26860: signal recognition particle protein Srp54 [K03106; EC 3.6.5.4]
B2K_02765: prohead protease [K03116]
B2K_09685: TAT family twin arginine targeting transporter [K03116]
B2K_15910: prohead protease [K03116]
B2K_25985: prohead protease [K03116]
B2K_02770: preprotein translocase subunit TatC [K03118]
B2K_25980: preprotein translocase subunit TatC [K03118]
